Transport reactions in Homo sapiens (part 4 of 22)
Subsystem of Generic genome-scale metabolic model of Homo sapiens (QuantitativeBiology/ai-hackathon-humangem), a genome-scale metabolic model of Homo sapiens. It holds 4018 reactions and 538 genes.

- glutamine [cytosol] + Na+ [extracellular] + threonine [extracellular] → glutamine [extracellular] + Na+ [cytosol] + threonine [cytosol]. transport of glutamine and threonine (cytosol to extracellular), encoded by SLC7A6 or SLC1A5. PMID 14770309, 14770310.
- glutamine [extracellular] + Na+ [extracellular] + valine [cytosol] → glutamine [cytosol] + Na+ [cytosol] + valine [extracellular]. transport of glutamine and valine (cytosol to extracellular), encoded by SLC7A6 or SLC7A5. PMID 14770309, 14770310.
- glutamine [cytosol] + isoleucine [extracellular] + Na+ [extracellular] → glutamine [extracellular] + isoleucine [cytosol] + Na+ [cytosol]. transport of glutamine and isoleucine (cytosol to extracellular), encoded by SLC7A6. PMID 14770309, 14770310.
- glutamine [extracellular] + Na+ [extracellular] + threonine [cytosol] → glutamine [cytosol] + Na+ [cytosol] + threonine [extracellular]. transport of glutamine and threonine (cytosol to extracellular), encoded by SLC7A6 or SLC1A5. PMID 14770309, 14770310.
- glutamine [cytosol] + lysine [extracellular] → glutamine [extracellular] + lysine [cytosol]. transport of glutamine and lysine (cytosol to extracellular), encoded by SLC7A9 and SLC7A6 and SLC3A1. PMID 14770309, 14770310.
- glutamine [extracellular] + homoserine [cytosol] + Na+ [extracellular] → glutamine [cytosol] + homoserine [extracellular] + Na+ [cytosol]. transport of glutamine and homoserine (cytosol to extracellular), encoded by SLC7A6. PMID 14770309, 14770310.
- glutamine [cytosol] + ornithine [extracellular] → glutamine [extracellular] + ornithine [cytosol]. transport of glutamine and ornithine (cytosol to extracellular), encoded by SLC7A9 and SLC7A6 and SLC3A1. PMID 14770309, 14770310.
- glutamine [extracellular] + isoleucine [cytosol] + Na+ [extracellular] → glutamine [cytosol] + isoleucine [extracellular] + Na+ [cytosol]. transport of glutamine and isoleucine (cytosol to extracellular), encoded by SLC7A6 or SLC7A5. PMID 14770309, 14770310.
- glutamine [cytosol] + histidine [extracellular] → glutamine [extracellular] + histidine [cytosol]. transport of glutamine and histidine (cytosol to extracellular), encoded by SLC7A9 and SLC7A6 and SLC3A1. PMID 14770309, 14770310.
- glutamine [extracellular] + lysine [cytosol] + Na+ [extracellular] → glutamine [cytosol] + lysine [extracellular] + Na+ [cytosol]. transport of glutamine and lysine (cytosol to extracellular), encoded by SLC7A6. PMID 14770309, 14770310.
- glutamine [extracellular] + H+ [cytosol] + Na+ [extracellular] ⇌ glutamine [cytosol] + H+ [extracellular] + Na+ [cytosol]. transport of glutamine (cytosol to extracellular), encoded by SLC38A5 or SLC38A3. PMID 12845534.
- D-alanine [cytosol] + glutamine [extracellular] ⇌ D-alanine [extracellular] + glutamine [cytosol]. transport of D-alanine and glutamine (cytosol to extracellular), encoded by SLC7A10 and SLC3A2.
- D-alanine [cytosol] + glycine [extracellular] ⇌ D-alanine [extracellular] + glycine [cytosol]. transport of D-alanine and glycine (cytosol to extracellular), encoded by SLC7A10 and SLC3A2.
- D-alanine [extracellular] + H+ [extracellular] → D-alanine [cytosol] + H+ [cytosol]. transport of D-alanine (cytosol to extracellular), encoded by SLC36A1.
- D-alanine [cytosol] → D-alanine [peroxisome]. transport of D-alanine (cytosol to peroxisome), encoded by SLC36A1.
- D-alanine [cytosol] + H+ [cytosol] ⇌ D-alanine [lysosome] + H+ [lysosome]. transport of D-alanine (cytosol to lysosome), encoded by SLC36A1.
- D-alanine [extracellular] → D-alanine [cytosol]. transport of D-alanine (cytosol to extracellular), encoded by SLC7A10 and SLC3A2.
- glycine [cytosol] + Na+ [extracellular] + serine [extracellular] → glycine [extracellular] + Na+ [cytosol] + serine [cytosol]. transport of glycine and serine (cytosol to extracellular), encoded by SLC7A6 or SLC7A5. PMID 14770309, 14770310.
- glycine [extracellular] + Na+ [extracellular] + serine [cytosol] → glycine [cytosol] + Na+ [cytosol] + serine [extracellular]. transport of glycine and serine (cytosol to extracellular), encoded by SLC7A6 or SLC7A5. PMID 14770309, 14770310.
- glycine [cytosol] + methionine [extracellular] + Na+ [extracellular] → glycine [extracellular] + methionine [cytosol] + Na+ [cytosol]. transport of glycine and methionine (cytosol to extracellular), encoded by SLC7A6 or SLC7A5. PMID 14770309, 14770310.
- glycine [extracellular] + methionine [cytosol] + Na+ [extracellular] → glycine [cytosol] + methionine [extracellular] + Na+ [cytosol]. transport of glycine and methionine (cytosol to extracellular), encoded by SLC7A6 or SLC7A5. PMID 14770309, 14770310.
- glycine [cytosol] + Na+ [extracellular] + tryptophan [extracellular] → glycine [extracellular] + Na+ [cytosol] + tryptophan [cytosol]. transport of glycine and tryptophan (cytosol to extracellular), encoded by SLC7A6 or SLC7A5. PMID 14770309, 14770310.
- glycine [extracellular] + Na+ [extracellular] + tryptophan [cytosol] → glycine [cytosol] + Na+ [cytosol] + tryptophan [extracellular]. transport of glycine and tryptophan (cytosol to extracellular), encoded by SLC7A6 or SLC7A5. PMID 14770309, 14770310.
- glycine [cytosol] + Na+ [extracellular] + phenylalanine [extracellular] → glycine [extracellular] + Na+ [cytosol] + phenylalanine [cytosol]. transport of glycine and phenylalanine (cytosol to extracellular), no gene assigned. PMID 14770309, 14770310.
- glycine [extracellular] + Na+ [extracellular] + phenylalanine [cytosol] → glycine [cytosol] + Na+ [cytosol] + phenylalanine [extracellular]. transport of glycine and phenylalanine (cytosol to extracellular), encoded by SLC7A6 or SLC7A5. PMID 14770309, 14770310.
- glycine [cytosol] + Na+ [extracellular] + tyrosine [extracellular] → glycine [extracellular] + Na+ [cytosol] + tyrosine [cytosol]. transport of glycine and tyrosine (cytosol to extracellular), no gene assigned. PMID 14770309, 14770310.
- glycine [extracellular] + Na+ [extracellular] + tyrosine [cytosol] → glycine [cytosol] + Na+ [cytosol] + tyrosine [extracellular]. transport of glycine and tyrosine (cytosol to extracellular), encoded by SLC7A5. PMID 14770309, 14770310.
- glycine [cytosol] + leucine [extracellular] + Na+ [extracellular] → glycine [extracellular] + leucine [cytosol] + Na+ [cytosol]. transport of glycine and leucine (cytosol to extracellular), encoded by SLC7A6. PMID 14770309, 14770310.
- glycine [extracellular] + leucine [cytosol] + Na+ [extracellular] → glycine [cytosol] + leucine [extracellular] + Na+ [cytosol]. transport of glycine and leucine (cytosol to extracellular), encoded by SLC7A6 or SLC7A5. PMID 14770309, 14770310.
- glycine [cytosol] + Na+ [extracellular] + proline [extracellular] → glycine [extracellular] + Na+ [cytosol] + proline [cytosol]. transport of glycine and proline (cytosol to extracellular), no gene assigned. PMID 14770309, 14770310.
- glycine [extracellular] + Na+ [extracellular] + proline [cytosol] → glycine [cytosol] + Na+ [cytosol] + proline [extracellular]. transport of glycine and proline (cytosol to extracellular), encoded by SLC7A6 or SLC7A5. PMID 14770309, 14770310.
- glycine [cytosol] + Na+ [extracellular] + valine [extracellular] → glycine [extracellular] + Na+ [cytosol] + valine [cytosol]. transport of glycine and valine (cytosol to extracellular), encoded by SLC7A6. PMID 14770309, 14770310.
- glycine [extracellular] + Na+ [extracellular] + valine [cytosol] → glycine [cytosol] + Na+ [cytosol] + valine [extracellular]. transport of glycine and valine (cytosol to extracellular), encoded by SLC7A6 or SLC7A5. PMID 14770309, 14770310.
- glycine [cytosol] + Na+ [extracellular] + threonine [extracellular] → glycine [extracellular] + Na+ [cytosol] + threonine [cytosol]. transport of glycine and threonine (cytosol to extracellular), encoded by SLC7A6. PMID 14770309, 14770310.
- glycine [extracellular] + Na+ [extracellular] + threonine [cytosol] → glycine [cytosol] + Na+ [cytosol] + threonine [extracellular]. transport of glycine and threonine (cytosol to extracellular), no gene assigned. PMID 14770309, 14770310.
- glycine [cytosol] + homoserine [extracellular] + Na+ [extracellular] → glycine [extracellular] + homoserine [cytosol] + Na+ [cytosol]. transport of glycine and homoserine (cytosol to extracellular), no gene assigned. PMID 14770309, 14770310.
- glycine [extracellular] + homoserine [cytosol] + Na+ [extracellular] → glycine [cytosol] + homoserine [extracellular] + Na+ [cytosol]. transport of glycine and homoserine (cytosol to extracellular), encoded by SLC7A5. PMID 14770309, 14770310.
- glycine [cytosol] + isoleucine [extracellular] + Na+ [extracellular] → glycine [extracellular] + isoleucine [cytosol] + Na+ [cytosol]. transport of glycine and isoleucine (cytosol to extracellular), encoded by SLC7A6. PMID 14770309, 14770310.
- glycine [extracellular] + isoleucine [cytosol] + Na+ [extracellular] → glycine [cytosol] + isoleucine [extracellular] + Na+ [cytosol]. transport of glycine and isoleucine (cytosol to extracellular), encoded by SLC7A6 or SLC7A5. PMID 14770309, 14770310.
- glycine [cytosol] + ornithine [extracellular] → glycine [extracellular] + ornithine [cytosol]. transport of glycine and ornithine (cytosol to extracellular), encoded by SLC7A9 and SLC7A6 and SLC3A1. PMID 14770309, 14770310.
- glycine [extracellular] + Na+ [extracellular] + ornithine [cytosol] → glycine [cytosol] + Na+ [cytosol] + ornithine [extracellular]. transport of glycine and ornithine (cytosol to extracellular), encoded by SLC7A6. PMID 14770309, 14770310.
- glycine [cytosol] + histidine [extracellular] → glycine [extracellular] + histidine [cytosol]. transport of glycine and histidine (cytosol to extracellular), encoded by SLC7A9 and SLC7A6 and SLC3A1. PMID 14770309, 14770310.
- glycine [extracellular] + histidine [cytosol] + Na+ [extracellular] → glycine [cytosol] + histidine [extracellular] + Na+ [cytosol]. transport of glycine and histidine (cytosol to extracellular), encoded by SLC7A6. PMID 14770309, 14770310.
- ATP [cytosol] + 3 glycine [cytosol] + H2O [cytosol] → ADP [cytosol] + 3 glycine [extracellular] + H+ [cytosol] + Pi [cytosol]. transport of glycine (cytosol to extracellular), encoded by SLC32A1.
- glycine [extracellular] + H+ [extracellular] → glycine [cytosol] + H+ [cytosol]. transport of glycine (cytosol to extracellular), encoded by SLC36A1 or SLC36A3 or SLC36A2. PMID 12748860.
- D-serine [cytosol] + glycine [extracellular] ⇌ D-serine [extracellular] + glycine [cytosol]. transport of D-serine and glycine (cytosol to extracellular), encoded by SLC7A10 and SLC3A2.
- D-serine [cytosol] + glutamine [extracellular] ⇌ D-serine [extracellular] + glutamine [cytosol]. transport of D-serine and glutamine (cytosol to extracellular), encoded by SLC7A10 and SLC3A2.
- D-serine [extracellular] → D-serine [cytosol]. transport of D-serine (cytosol to extracellular), encoded by SLC7A10 and SLC3A2.
- glycine [extracellular] + H+ [cytosol] + Na+ [extracellular] → glycine [cytosol] + H+ [extracellular] + Na+ [cytosol]. transport of glycine (cytosol to extracellular), encoded by SLC38A5.
- chloride [extracellular] + glycine [extracellular] + Na+ [extracellular] → chloride [cytosol] + glycine [cytosol] + Na+ [cytosol]. transport of chloride and glycine (cytosol to extracellular), encoded by SLC6A5 or SLC6A9.
- histidine [cytosol] + ornithine [extracellular] ⇌ histidine [extracellular] + ornithine [cytosol]. transport of histidine and ornithine (cytosol to extracellular), encoded by SLC7A6 or SLC7A5. PMID 14770309, 14770310.
- histidine [extracellular] + serine [cytosol] → histidine [cytosol] + serine [extracellular]. transport of histidine and serine (cytosol to extracellular), encoded by SLC7A9 and SLC7A6 and SLC3A1. PMID 14770309, 14770310.
- glutamine [extracellular] + histidine [cytosol] + Na+ [extracellular] → glutamine [cytosol] + histidine [extracellular] + Na+ [cytosol]. transport of glutamine and histidine (cytosol to extracellular), encoded by SLC7A6. PMID 14770309, 14770310.
- histidine [extracellular] + methionine [cytosol] → histidine [cytosol] + methionine [extracellular]. transport of histidine and methionine (cytosol to extracellular), encoded by SLC7A9 and SLC7A6 and SLC3A1. PMID 14770309, 14770310.
- histidine [cytosol] + Na+ [extracellular] + serine [extracellular] → histidine [extracellular] + Na+ [cytosol] + serine [cytosol]. transport of histidine and serine (cytosol to extracellular), encoded by SLC7A6. PMID 14770309, 14770310.
- histidine [extracellular] + tryptophan [cytosol] → histidine [cytosol] + tryptophan [extracellular]. transport of histidine and tryptophan (cytosol to extracellular), encoded by SLC7A9 and SLC7A6 and SLC3A1. PMID 14770309, 14770310.
- histidine [cytosol] + methionine [extracellular] + Na+ [extracellular] → histidine [extracellular] + methionine [cytosol] + Na+ [cytosol]. transport of histidine and methionine (cytosol to extracellular), encoded by SLC7A6. PMID 14770309, 14770310.
- histidine [extracellular] + phenylalanine [cytosol] → histidine [cytosol] + phenylalanine [extracellular]. transport of histidine and phenylalanine (cytosol to extracellular), encoded by SLC7A9 and SLC7A6 and SLC3A1. PMID 14770309, 14770310.
- histidine [cytosol] + Na+ [extracellular] + tryptophan [extracellular] → histidine [extracellular] + Na+ [cytosol] + tryptophan [cytosol]. transport of histidine and tryptophan (cytosol to extracellular), encoded by SLC7A6. PMID 14770309, 14770310.
- histidine [extracellular] + tyrosine [cytosol] → histidine [cytosol] + tyrosine [extracellular]. transport of histidine and tyrosine (cytosol to extracellular), encoded by SLC7A9 and SLC7A6 and SLC3A1. PMID 14770309, 14770310.
- histidine [cytosol] + Na+ [extracellular] + phenylalanine [extracellular] → histidine [extracellular] + Na+ [cytosol] + phenylalanine [cytosol]. transport of histidine and phenylalanine (cytosol to extracellular), encoded by SLC7A6. PMID 14770309, 14770310.
- histidine [extracellular] + leucine [cytosol] → histidine [cytosol] + leucine [extracellular]. transport of histidine and leucine (cytosol to extracellular), encoded by SLC7A9 and SLC7A6 and SLC3A1. PMID 14770309, 14770310.
- histidine [cytosol] + Na+ [extracellular] + tyrosine [extracellular] → histidine [extracellular] + Na+ [cytosol] + tyrosine [cytosol]. transport of histidine and tyrosine (cytosol to extracellular), encoded by SLC7A6. PMID 14770309, 14770310.
- histidine [extracellular] + proline [cytosol] → histidine [cytosol] + proline [extracellular]. transport of histidine and proline (cytosol to extracellular), encoded by SLC7A9 and SLC7A6 and SLC3A1. PMID 14770309, 14770310.
- cysteine [extracellular] + histidine [cytosol] + Na+ [extracellular] → cysteine [cytosol] + histidine [extracellular] + Na+ [cytosol]. transport of cysteine and histidine (cytosol to extracellular), encoded by SLC7A6. PMID 14770309, 14770310.
- asparagine [cytosol] + histidine [extracellular] → asparagine [extracellular] + histidine [cytosol]. transport of asparagine and histidine (cytosol to extracellular), encoded by SLC7A9 and SLC7A6 and SLC3A1. PMID 14770309, 14770310.
- histidine [cytosol] + leucine [extracellular] + Na+ [extracellular] → histidine [extracellular] + leucine [cytosol] + Na+ [cytosol]. transport of histidine and leucine (cytosol to extracellular), encoded by SLC7A6. PMID 14770309, 14770310.
- histidine [extracellular] + valine [cytosol] → histidine [cytosol] + valine [extracellular]. transport of histidine and valine (cytosol to extracellular), encoded by SLC7A9 and SLC7A6 and SLC3A1. PMID 14770309, 14770310.
- histidine [cytosol] + Na+ [extracellular] + proline [extracellular] → histidine [extracellular] + Na+ [cytosol] + proline [cytosol]. transport of histidine and proline (cytosol to extracellular), encoded by SLC7A6. PMID 14770309, 14770310.
- histidine [extracellular] + threonine [cytosol] → histidine [cytosol] + threonine [extracellular]. transport of histidine and threonine (cytosol to extracellular), encoded by SLC7A9 and SLC7A6 and SLC3A1. PMID 14770309, 14770310.
- histidine [cytosol] + Na+ [extracellular] + valine [extracellular] → histidine [extracellular] + Na+ [cytosol] + valine [cytosol]. transport of histidine and valine (cytosol to extracellular), encoded by SLC7A6. PMID 14770309, 14770310.
- histidine [extracellular] + homoserine [cytosol] → histidine [cytosol] + homoserine [extracellular]. transport of histidine and homoserine (cytosol to extracellular), encoded by SLC7A9 and SLC7A6 and SLC3A1. PMID 14770309, 14770310.
- histidine [cytosol] + Na+ [extracellular] + threonine [extracellular] → histidine [extracellular] + Na+ [cytosol] + threonine [cytosol]. transport of histidine and threonine (cytosol to extracellular), encoded by SLC7A6. PMID 14770309, 14770310.
- histidine [extracellular] + isoleucine [cytosol] → histidine [cytosol] + isoleucine [extracellular]. transport of histidine and isoleucine (cytosol to extracellular), encoded by SLC7A9 and SLC7A6 and SLC3A1. PMID 14770309, 14770310.
- histidine [cytosol] + homoserine [extracellular] + Na+ [extracellular] → histidine [extracellular] + homoserine [cytosol] + Na+ [cytosol]. transport of histidine and homoserine (cytosol to extracellular), encoded by SLC7A6. PMID 14770309, 14770310.
- H+ [cytosol] + histidine [extracellular] + Na+ [extracellular] → H+ [extracellular] + histidine [cytosol] + Na+ [cytosol]. transport of histidine (cytosol to extracellular), encoded by SLC38A5 or SLC38A2. PMID 12845534.
- histidine [cytosol] + isoleucine [extracellular] + Na+ [extracellular] → histidine [extracellular] + isoleucine [cytosol] + Na+ [cytosol]. transport of histidine and isoleucine (cytosol to extracellular), encoded by SLC7A6. PMID 14770309, 14770310.
- arginine [cytosol] + histidine [extracellular] + Na+ [extracellular] → arginine [extracellular] + histidine [cytosol] + Na+ [cytosol]. Transport of L-Histidine by Y+Lat1 Or Y+Lat2 Transporters, encoded by (SLC7A6 and SLC3A2) or (SLC7A7 and SLC3A2). PMID 11546643, 18195088.
- arginine [extracellular] + chloride [extracellular] + 2 Na+ [extracellular] → arginine [cytosol] + chloride [cytosol] + 2 Na+ [cytosol]. transport of arginine and chloride (cytosol to extracellular), encoded by SLC6A14.
- arginine [cytosol] + H+ [inner mitochondria] → arginine [mitochondria] + H+ [mitochondria]. transport of arginine (cytosol to mitochondria), encoded by SLC25A15 or SLC25A2. PMID 14598172, 18406340.
- alanine [extracellular] + arginine [cytosol] + H+ [extracellular] → alanine [cytosol] + arginine [extracellular] + H+ [cytosol]. Transport of Alanine by Y+Lat1 Or Y+Lat2 with Symporter of H, encoded by (SLC7A6 and SLC3A2) or (SLC7A7 and SLC3A2). PMID 11546643, 18195088.
- arginine [extracellular] + chloride [extracellular] + Na+ [extracellular] → arginine [cytosol] + chloride [cytosol] + Na+ [cytosol]. Arginine Transport by B0At3, encoded by CLTRN and SLC6A18.
- arginine [cytosol] + glutamine [extracellular] + H+ [extracellular] → arginine [extracellular] + glutamine [cytosol] + H+ [cytosol]. Transport of Glutamine by Y+Lat1 Or Y+Lat2 with Symporter of H, encoded by (SLC7A6 and SLC3A2) or (SLC7A7 and SLC3A2). PMID 11546643, 18195088.
- arginine [extracellular] + putrescine [cytosol] → arginine [cytosol] + putrescine [extracellular]. Putrescine Export via Putrescine/Arginine Antiporter (EC 7.6.2.2), encoded by SLC7A7 and SLC3A2.
- arginine [cytosol] + H+ [extracellular] + histidine [extracellular] → arginine [extracellular] + H+ [cytosol] + histidine [cytosol]. Transport of Histidine by Y+Lat1 Or Y+Lat2 with Symporter of H, encoded by (SLC7A6 and SLC3A2) or (SLC7A7 and SLC3A2). PMID 11546643, 18195088.
- arginine [extracellular] + N1-acetylspermidine [cytosol] → arginine [cytosol] + N1-acetylspermidine [extracellular]. Transport by Y+Lat-2 into Extracellular Space, encoded by SLC7A6 and SLC3A2. PMID 18660501.
- arginine [cytosol] + H+ [extracellular] + leucine [extracellular] → arginine [extracellular] + H+ [cytosol] + leucine [cytosol]. Transport of Leucine by Y+Lat1 Or Y+Lat2 with Symporter of H, encoded by (SLC7A6 and SLC3A2) or (SLC7A7 and SLC3A2). PMID 11546643, 18195088.
- leucine [cytosol] ⇌ leucine [mitochondria]. Transport of L-Leucine, Mitochondrial (EC 1.1.1.28), no gene assigned. PMID 11004451.
- leucine [cytosol] ⇌ leucine [extracellular]. transport of leucine (cytosol to extracellular), encoded by (SLC7A8 and SLC3A2) or SLC7A5 or SLC36A1 or SLC43A1 or SLC7A7 or SLC43A2. PMID 12930836, 16288981, 911815, 10049700, 10574970, 11389679, 11557028, 11564694, 12824232, 14574404.
- leucine [extracellular] + Na+ [extracellular] → leucine [cytosol] + Na+ [cytosol]. transport of leucine (cytosol to extracellular), encoded by SLC6A15 or SLC38A1 or SLC38A2 or SLC38A4 or SLC3A2 or SLC6A19. PMID 12930836, 17322374.
- H+ [inner mitochondria] + leucine [cytosol] → H+ [mitochondria] + leucine [mitochondria]. transport of leucine (cytosol to mitochondria), no gene assigned.
- leucine [cytosol] + serine [extracellular] ⇌ leucine [extracellular] + serine [cytosol]. transport of leucine and serine (cytosol to extracellular), encoded by SLC7A5. PMID 14770309, 14770310.
- leucine [cytosol] + methionine [extracellular] ⇌ leucine [extracellular] + methionine [cytosol]. transport of leucine and methionine (cytosol to extracellular), encoded by SLC7A5 and SLC3A2. PMID 14770309, 14770310.
- leucine [cytosol] + tryptophan [extracellular] ⇌ leucine [extracellular] + tryptophan [cytosol]. transport of leucine and tryptophan (cytosol to extracellular), encoded by SLC7A5. PMID 14770309, 14770310.
- leucine [cytosol] + phenylalanine [extracellular] ⇌ leucine [extracellular] + phenylalanine [cytosol]. transport of leucine and phenylalanine (cytosol to extracellular), encoded by SLC7A5. PMID 14770309, 14770310.
- leucine [cytosol] + tyrosine [extracellular] ⇌ leucine [extracellular] + tyrosine [cytosol]. transport of leucine and tyrosine (cytosol to extracellular), encoded by SLC7A5. PMID 14770309, 14770310.
- leucine [cytosol] + proline [extracellular] ⇌ leucine [extracellular] + proline [cytosol]. transport of leucine and proline (cytosol to extracellular), encoded by SLC7A5. PMID 14770309, 14770310.
- leucine [cytosol] + valine [extracellular] ⇌ leucine [extracellular] + valine [cytosol]. transport of leucine and valine (cytosol to extracellular), encoded by SLC7A5. PMID 14770309, 14770310.
- leucine [cytosol] + threonine [extracellular] ⇌ leucine [extracellular] + threonine [cytosol]. transport of leucine and threonine (cytosol to extracellular), encoded by SLC7A5. PMID 14770309, 14770310.
- homoserine [cytosol] + leucine [extracellular] ⇌ homoserine [extracellular] + leucine [cytosol]. transport of homoserine and leucine (cytosol to extracellular), encoded by SLC7A5. PMID 14770309, 14770310.
- homoserine [cytosol] ⇌ homoserine [extracellular]. transport of homoserine (cytosol to extracellular), encoded by SLC43A1. PMID 12930836, 16288981, 911815, 10049700, 10574970, 11389679, 11557028, 11564694, 12824232, 14574404.
- homoserine [cytosol] + serine [extracellular] ⇌ homoserine [extracellular] + serine [cytosol]. transport of homoserine and serine (cytosol to extracellular), encoded by SLC7A5. PMID 14770309, 14770310.
- homoserine [cytosol] + methionine [extracellular] ⇌ homoserine [extracellular] + methionine [cytosol]. transport of homoserine and methionine (cytosol to extracellular), encoded by SLC7A5. PMID 14770309, 14770310.
- homoserine [cytosol] + tryptophan [extracellular] ⇌ homoserine [extracellular] + tryptophan [cytosol]. transport of homoserine and tryptophan (cytosol to extracellular), encoded by SLC7A5. PMID 14770309, 14770310.
- homoserine [cytosol] + phenylalanine [extracellular] ⇌ homoserine [extracellular] + phenylalanine [cytosol]. transport of homoserine and phenylalanine (cytosol to extracellular), encoded by SLC7A5. PMID 14770309, 14770310.
- homoserine [cytosol] + tyrosine [extracellular] ⇌ homoserine [extracellular] + tyrosine [cytosol]. transport of homoserine and tyrosine (cytosol to extracellular), encoded by SLC7A5. PMID 14770309, 14770310.
- homoserine [cytosol] + proline [extracellular] ⇌ homoserine [extracellular] + proline [cytosol]. transport of homoserine and proline (cytosol to extracellular), no gene assigned. PMID 14770309, 14770310.
- homoserine [cytosol] + valine [extracellular] ⇌ homoserine [extracellular] + valine [cytosol]. transport of homoserine and valine (cytosol to extracellular), encoded by SLC7A5. PMID 14770309, 14770310.
- homoserine [cytosol] + threonine [extracellular] ⇌ homoserine [extracellular] + threonine [cytosol]. transport of homoserine and threonine (cytosol to extracellular), no gene assigned. PMID 14770309, 14770310.
- homoserine [cytosol] + isoleucine [extracellular] ⇌ homoserine [extracellular] + isoleucine [cytosol]. transport of homoserine and isoleucine (cytosol to extracellular), encoded by SLC7A5. PMID 14770309, 14770310.
- homoserine [extracellular] + Na+ [extracellular] + serine [cytosol] → homoserine [cytosol] + Na+ [cytosol] + serine [extracellular]. transport of homoserine and serine (cytosol to extracellular), no gene assigned. PMID 14770309, 14770310.
- homoserine [cytosol] + Na+ [extracellular] + serine [extracellular] → homoserine [extracellular] + Na+ [cytosol] + serine [cytosol]. transport of homoserine and serine (cytosol to extracellular), encoded by SLC7A5. PMID 14770309, 14770310.
- homoserine [extracellular] + Na+ [extracellular] + proline [cytosol] → homoserine [cytosol] + Na+ [cytosol] + proline [extracellular]. transport of homoserine and proline (cytosol to extracellular), no gene assigned. PMID 14770309, 14770310.
- homoserine [cytosol] + methionine [extracellular] + Na+ [extracellular] → homoserine [extracellular] + methionine [cytosol] + Na+ [cytosol]. transport of homoserine and methionine (cytosol to extracellular), encoded by SLC7A5. PMID 14770309, 14770310.
- homoserine [extracellular] + Na+ [extracellular] + threonine [cytosol] → homoserine [cytosol] + Na+ [cytosol] + threonine [extracellular]. transport of homoserine and threonine (cytosol to extracellular), no gene assigned. PMID 14770309, 14770310.
- homoserine [cytosol] + Na+ [extracellular] + tryptophan [extracellular] → homoserine [extracellular] + Na+ [cytosol] + tryptophan [cytosol]. transport of homoserine and tryptophan (cytosol to extracellular), encoded by SLC7A5. PMID 14770309, 14770310.
- homoserine [extracellular] + lysine [cytosol] + Na+ [extracellular] → homoserine [cytosol] + lysine [extracellular] + Na+ [cytosol]. transport of homoserine and lysine (cytosol to extracellular), encoded by SLC7A6. PMID 14770309, 14770310.
- homoserine [cytosol] + Na+ [extracellular] + phenylalanine [extracellular] → homoserine [extracellular] + Na+ [cytosol] + phenylalanine [cytosol]. transport of homoserine and phenylalanine (cytosol to extracellular), no gene assigned. PMID 14770309, 14770310.
- homoserine [extracellular] + Na+ [extracellular] + ornithine [cytosol] → homoserine [cytosol] + Na+ [cytosol] + ornithine [extracellular]. transport of homoserine and ornithine (cytosol to extracellular), encoded by SLC7A6. PMID 14770309, 14770310.
- homoserine [cytosol] + Na+ [extracellular] + tyrosine [extracellular] → homoserine [extracellular] + Na+ [cytosol] + tyrosine [cytosol]. transport of homoserine and tyrosine (cytosol to extracellular), no gene assigned. PMID 14770309, 14770310.
- tyrosine [cytosol] → tyrosine [mitochondria]. Vesicular Transport, no gene assigned. PMID 10049700, 10574970, 11389679, 11557028, 11564694, 12824232, 12930836, 14574404, 16288981, 911815.
- tyrosine [cytosol] ⇌ tyrosine [extracellular]. transport of tyrosine (cytosol to extracellular), encoded by (SLC7A8 and SLC3A2) or SLC7A5 or SLC16A10 or SLC36A1 or SLC43A1 or SLC7A7. PMID 12930836, 16288981, 911815, 10049700, 10574970, 11389679, 11557028, 11564694, 12824232, 14574404.
- Na+ [extracellular] + tyrosine [extracellular] → Na+ [cytosol] + tyrosine [cytosol]. transport of tyrosine (cytosol to extracellular), encoded by SLC6A19.
- H+ [inner mitochondria] + tyrosine [cytosol] → H+ [mitochondria] + tyrosine [mitochondria]. transport of tyrosine (cytosol to mitochondria), no gene assigned. PMID 12930836, 16288981, 911815, 10049700, 10574970, 11389679, 11557028, 11564694, 12824232, 14574404.
- serine [cytosol] + tyrosine [extracellular] ⇌ serine [extracellular] + tyrosine [cytosol]. transport of serine and tyrosine (cytosol to extracellular), encoded by SLC7A5. PMID 14770309, 14770310.
- serine [extracellular] → serine [cytosol]. transport of serine (cytosol to extracellular), encoded by (SLC7A8 and SLC3A2) or SLC7A5 or SLC36A1 or SLC7A10 or SLC43A1 or SLC7A7. PMID 12930836, 16288981, 911815, 10049700, 10574970, 11389679, 11557028, 11564694, 12824232, 14574404.
- serine [cytosol] ⇌ serine [peroxisome]. transport of serine (cytosol to peroxisome), encoded by PXMP2. PMID 19352492. PXMP2 forms a non-selective pore in the peroxisomal membrane; Pxmp2-/- mice keep part of this permeability (PMID:19352492)
- serine [cytosol] → serine [mitochondria]. transport of serine (cytosol to mitochondria), encoded by SFXN1 or SFXN3. PMID 30442778.
- methionine [cytosol] + serine [extracellular] ⇌ methionine [extracellular] + serine [cytosol]. transport of methionine and serine (cytosol to extracellular), encoded by SLC7A5. PMID 14770309, 14770310.
- methionine [extracellular] + Na+ [extracellular] → methionine [cytosol] + Na+ [cytosol]. transport of methionine (cytosol to extracellular), encoded by SLC6A15 or SLC38A1 or SLC38A2 or SLC38A4 or SLC6A19 or SLC22A5. PMID 12845534.
- methionine [cytosol] → methionine [extracellular]. transport of methionine (cytosol to extracellular), encoded by (SLC7A8 and SLC3A2) or SLC7A5 or SLC36A1 or SLC43A1 or SLC43A2. PMID 12930836, 16288981, 911815, 10049700, 10574970, 11389679, 11557028, 11564694, 12824232, 14574404.
- methionine [cytosol] + tryptophan [extracellular] ⇌ methionine [extracellular] + tryptophan [cytosol]. transport of methionine and tryptophan (cytosol to extracellular), encoded by SLC7A5. PMID 14770309, 14770310.
- methionine [cytosol] + phenylalanine [extracellular] ⇌ methionine [extracellular] + phenylalanine [cytosol]. transport of methionine and phenylalanine (cytosol to extracellular), encoded by SLC7A5. PMID 14770309, 14770310.
- methionine [cytosol] + tyrosine [extracellular] ⇌ methionine [extracellular] + tyrosine [cytosol]. transport of methionine and tyrosine (cytosol to extracellular), encoded by SLC7A5. PMID 14770309, 14770310.
- methionine [cytosol] + proline [extracellular] ⇌ methionine [extracellular] + proline [cytosol]. transport of methionine and proline (cytosol to extracellular), encoded by SLC7A5. PMID 14770309, 14770310.
- methionine [cytosol] + valine [extracellular] ⇌ methionine [extracellular] + valine [cytosol]. transport of methionine and valine (cytosol to extracellular), encoded by SLC7A5. PMID 14770309, 14770310.
- methionine [cytosol] + threonine [extracellular] ⇌ methionine [extracellular] + threonine [cytosol]. transport of methionine and threonine (cytosol to extracellular), encoded by SLC7A5. PMID 14770309, 14770310.
- isoleucine [cytosol] + methionine [extracellular] ⇌ isoleucine [extracellular] + methionine [cytosol]. transport of isoleucine and methionine (cytosol to extracellular), encoded by SLC7A5. PMID 14770309, 14770310.
- isoleucine [cytosol] ⇌ isoleucine [extracellular]. transport of isoleucine (cytosol to extracellular), encoded by (SLC7A8 and SLC3A2) or SLC7A5 or SLC36A1 or SLC43A1 or SLC7A7 or SLC43A2. PMID 12930836, 16288981, 911815, 10049700, 10574970, 11389679, 11557028, 11564694, 12824232, 14574404.
- isoleucine [extracellular] + Na+ [extracellular] → isoleucine [cytosol] + Na+ [cytosol]. transport of isoleucine (cytosol to extracellular), encoded by SLC6A15 or SLC6A19. PMID 12930836, 17322374.
- isoleucine [cytosol] ⇌ isoleucine [mitochondria]. Transport of Isoleucine, Mitochondrial (EC 1.1.1.42), no gene assigned. PMID 11004451.
- H+ [inner mitochondria] + isoleucine [cytosol] → H+ [mitochondria] + isoleucine [mitochondria]. transport of isoleucine (cytosol to mitochondria), no gene assigned.
- isoleucine [cytosol] + serine [extracellular] ⇌ isoleucine [extracellular] + serine [cytosol]. transport of isoleucine and serine (cytosol to extracellular), encoded by SLC7A5. PMID 14770309, 14770310.
- isoleucine [cytosol] + tryptophan [extracellular] ⇌ isoleucine [extracellular] + tryptophan [cytosol]. transport of isoleucine and tryptophan (cytosol to extracellular), encoded by SLC7A5. PMID 14770309, 14770310.
- isoleucine [cytosol] + phenylalanine [extracellular] ⇌ isoleucine [extracellular] + phenylalanine [cytosol]. transport of isoleucine and phenylalanine (cytosol to extracellular), encoded by SLC7A5. PMID 14770309, 14770310.
- isoleucine [cytosol] + tyrosine [extracellular] ⇌ isoleucine [extracellular] + tyrosine [cytosol]. transport of isoleucine and tyrosine (cytosol to extracellular), encoded by SLC7A5. PMID 14770309, 14770310.
- isoleucine [cytosol] + leucine [extracellular] ⇌ isoleucine [extracellular] + leucine [cytosol]. transport of isoleucine and leucine (cytosol to extracellular), encoded by SLC7A5. PMID 14770309, 14770310.
- isoleucine [cytosol] + proline [extracellular] ⇌ isoleucine [extracellular] + proline [cytosol]. transport of isoleucine and proline (cytosol to extracellular), encoded by SLC7A5. PMID 14770309, 14770310.
- isoleucine [cytosol] + valine [extracellular] ⇌ isoleucine [extracellular] + valine [cytosol]. transport of isoleucine and valine (cytosol to extracellular), encoded by SLC7A5. PMID 14770309, 14770310.
- isoleucine [cytosol] + threonine [extracellular] ⇌ isoleucine [extracellular] + threonine [cytosol]. transport of isoleucine and threonine (cytosol to extracellular), encoded by SLC7A5. PMID 14770309, 14770310.
- isoleucine [extracellular] + Na+ [extracellular] + serine [cytosol] → isoleucine [cytosol] + Na+ [cytosol] + serine [extracellular]. transport of isoleucine and serine (cytosol to extracellular), no gene assigned. PMID 14770309, 14770310.
- isoleucine [cytosol] + Na+ [extracellular] + serine [extracellular] → isoleucine [extracellular] + Na+ [cytosol] + serine [cytosol]. transport of isoleucine and serine (cytosol to extracellular), encoded by SLC7A6 or SLC7A5. PMID 14770309, 14770310.
- isoleucine [extracellular] + Na+ [extracellular] + tryptophan [cytosol] → isoleucine [cytosol] + Na+ [cytosol] + tryptophan [extracellular]. transport of isoleucine and tryptophan (cytosol to extracellular), encoded by SLC7A6. PMID 14770309, 14770310.
- isoleucine [cytosol] + methionine [extracellular] + Na+ [extracellular] → isoleucine [extracellular] + methionine [cytosol] + Na+ [cytosol]. transport of isoleucine and methionine (cytosol to extracellular), encoded by SLC7A6 or SLC7A5. PMID 14770309, 14770310.
- isoleucine [extracellular] + Na+ [extracellular] + tyrosine [cytosol] → isoleucine [cytosol] + Na+ [cytosol] + tyrosine [extracellular]. transport of isoleucine and tyrosine (cytosol to extracellular), encoded by SLC7A6. PMID 14770309, 14770310.
- isoleucine [cytosol] + Na+ [extracellular] + tryptophan [extracellular] → isoleucine [extracellular] + Na+ [cytosol] + tryptophan [cytosol]. transport of isoleucine and tryptophan (cytosol to extracellular), encoded by SLC7A6 or SLC7A5. PMID 14770309, 14770310.
- isoleucine [extracellular] + Na+ [extracellular] + proline [cytosol] → isoleucine [cytosol] + Na+ [cytosol] + proline [extracellular]. transport of isoleucine and proline (cytosol to extracellular), no gene assigned. PMID 14770309, 14770310.
- isoleucine [cytosol] + Na+ [extracellular] + phenylalanine [extracellular] → isoleucine [extracellular] + Na+ [cytosol] + phenylalanine [cytosol]. transport of isoleucine and phenylalanine (cytosol to extracellular), encoded by SLC7A6. PMID 14770309, 14770310.
- isoleucine [extracellular] + Na+ [extracellular] + valine [cytosol] → isoleucine [cytosol] + Na+ [cytosol] + valine [extracellular]. transport of isoleucine and valine (cytosol to extracellular), no gene assigned. PMID 14770309, 14770310.
- isoleucine [cytosol] + Na+ [extracellular] + tyrosine [extracellular] → isoleucine [extracellular] + Na+ [cytosol] + tyrosine [cytosol]. transport of isoleucine and tyrosine (cytosol to extracellular), encoded by SLC7A6. PMID 14770309, 14770310.
- isoleucine [extracellular] + Na+ [extracellular] + threonine [cytosol] → isoleucine [cytosol] + Na+ [cytosol] + threonine [extracellular]. transport of isoleucine and threonine (cytosol to extracellular), no gene assigned. PMID 14770309, 14770310.